blankName (QuantitativeBiology/ai-hackathon-humangem): Transport reactions (part 16 of 19)
Organism: Homo sapiens
4157 reactions and 563 genes.

3372. Transport of 2-Palmitoylglycerophosphocholine
   2-Palmitoylglycerophosphocholine [extracellular] ⇌ 2-Palmitoylglycerophosphocholine [cytosol]

3373. Transport of 1-Gamma-Linolenoyl-Cholesterol, Cholesterol-Ester (18:3, Delta 6, 9, 12)
   1-Gamma-Linolenoyl-Cholesterol, Cholesterol-Ester (18:3, Delta 6, 9, 12) [extracellular] ⇌ 1-Gamma-Linolenoyl-Cholesterol, Cholesterol-Ester (18:3, Delta 6, 9, 12) [cytosol]

3374. Intracellular Transport of 1-Gamma-Linolenoyl-Cholesterol, Cholesterol-Ester (18:3, Delta 6, 9, 12)
   1-Gamma-Linolenoyl-Cholesterol, Cholesterol-Ester (18:3, Delta 6, 9, 12) [cytosol] ⇌ 1-Gamma-Linolenoyl-Cholesterol, Cholesterol-Ester (18:3, Delta 6, 9, 12) [lysosome]

3375. Transport of 1-Gamma-Linolenoyl-Cholesterol, Cholesterol-Ester (18:2, Delta 9, 12)
   1-Linoleoyl-Cholesterol, Cholesterol-Ester (18:2, Delta 9, 12) [extracellular] ⇌ 1-Linoleoyl-Cholesterol, Cholesterol-Ester (18:2, Delta 9, 12) [cytosol]

3376. Intracellular Transport of 1-Linoleoyl-Cholesterol, Cholesterol-Ester (18:2, Delta 9, 12)
   1-Linoleoyl-Cholesterol, Cholesterol-Ester (18:2, Delta 9, 12) [cytosol] ⇌ 1-Linoleoyl-Cholesterol, Cholesterol-Ester (18:2, Delta 9, 12) [lysosome]

3377. Transport of 1-Vaccenoyl-Cholesterol, Cholesterol-Ester (18:1, Delta 11)
   1-Vaccenoyl-Cholesterol, Cholesterol-Ester (18:1, Delta 11) [extracellular] ⇌ 1-Vaccenoyl-Cholesterol, Cholesterol-Ester (18:1, Delta 11) [cytosol]

3378. Intracellular Transport of 1-Vaccenoyl-Cholesterol, Cholesterol-Ester (18:1, Delta 11)
   1-Vaccenoyl-Cholesterol, Cholesterol-Ester (18:1, Delta 11) [cytosol] ⇌ 1-Vaccenoyl-Cholesterol, Cholesterol-Ester (18:1, Delta 11) [lysosome]

3379. Transport of 1-Timnodnoyl-Cholesterol, Cholesterol-Ester (20:5, Delta 5, 8, 11, 14, 17)
   1-Timnodnoyl-Cholesterol, Cholesterol-Ester (20:5, Delta 5,8,11,14,17) [extracellular] ⇌ 1-Timnodnoyl-Cholesterol, Cholesterol-Ester (20:5, Delta 5,8,11,14,17) [cytosol]

3380. Intracellular Transport of 1-Timnodnoyl-Cholesterol, Cholesterol-Ester (20:5, Delta 5, 8, 11, 14, 17)
   1-Timnodnoyl-Cholesterol, Cholesterol-Ester (20:5, Delta 5,8,11,14,17) [cytosol] ⇌ 1-Timnodnoyl-Cholesterol, Cholesterol-Ester (20:5, Delta 5,8,11,14,17) [lysosome]

3381. Transport of Cholesteryl Arachidonate, Cholesterol-Ester (20:4, Delta 5, 8, 11, 14)
   Cholesteryl Arachidonate, Cholesterol-Ester (20:4, Delta 5,8,11,14) [extracellular] ⇌ Cholesteryl Arachidonate, Cholesterol-Ester (20:4, Delta 5,8,11,14) [cytosol]

3382. Intracellular Transport of Cholesteryl Arachidonate, Cholesterol-Ester (20:4, Delta 5, 8, 11, 14)
   Cholesteryl Arachidonate, Cholesterol-Ester (20:4, Delta 5,8,11,14) [cytosol] ⇌ Cholesteryl Arachidonate, Cholesterol-Ester (20:4, Delta 5,8,11,14) [lysosome]

3383. Transport of Cholesteryl Docosahexanoate, Cholesterol-Ester (22:6, Delta 4, 7, 10, 13, 16, 19)
   Cholesteryl Docosahexanoate, Cholesterol-Ester (22:6, Delta 4,7,10,13,16,19) [extracellular] ⇌ Cholesteryl Docosahexanoate, Cholesterol-Ester (22:6, Delta 4,7,10,13,16,19) [cytosol]

3384. Intracellular Transport of Cholesteryl Docosahexanoate, Cholesterol-Ester (22:6, Delta 4, 7, 10, 13, 16, 19)
   Cholesteryl Docosahexanoate, Cholesterol-Ester (22:6, Delta 4,7,10,13,16,19) [cytosol] ⇌ Cholesteryl Docosahexanoate, Cholesterol-Ester (22:6, Delta 4,7,10,13,16,19) [lysosome]

3385. Transport of 1-Docosatetraenoyglycerophosphoethanolamine (22:4, Delta 7, 10, 13, 16)
   1-Docosatetraenoyglycerophosphoethanolamine (22:4, Delta 7, 10, 13, 16) [extracellular] ⇌ 1-Docosatetraenoyglycerophosphoethanolamine (22:4, Delta 7, 10, 13, 16) [cytosol]

3386. Transport of Lysopc A C26:1 (Delta 5)
   Lysopc A C26:1 (Delta 5) [extracellular] ⇌ Lysopc A C26:1 (Delta 5) [cytosol]

3387. Transport of Lysopc A C28:1 (Delta 5)
   Lysopc A C28:1 (Delta 5) [extracellular] ⇌ Lysopc A C28:1 (Delta 5) [cytosol]

3388. Transport of Lysopc A C28:0
   Lysopc A C28:0 [extracellular] ⇌ Lysopc A C28:0 [cytosol]

3389. Transport of 3-Hydroxy Butyryl Carnitine
   3-Hydroxy Butyryl Carnitine [extracellular] ⇌ 3-Hydroxy Butyryl Carnitine [cytosol]
   Evidence: PMID 11489939, 17347912, 20157782

3390. Transport of 3-Hydroxydodecanoylcarnitine
   3-Hydroxydodecanoylcarnitine [extracellular] ⇌ 3-Hydroxydodecanoylcarnitine [cytosol]
   Evidence: PMID 15535801

3391. Transport of 3-Hydroxydecanoylcarnitine
   3-Hydroxydecanoylcarnitine [extracellular] ⇌ 3-Hydroxydecanoylcarnitine [cytosol]
   Evidence: PMID 19720082

3392. Transport of 3-Hydroxyhexadecenoylcarnitine
   3-Hydroxyhexadecenoylcarnitine [extracellular] ⇌ 3-Hydroxyhexadecenoylcarnitine [cytosol]
   Evidence: PMID 19720082

3393. Transport of 3-Hydroxyhexadecanoylcarnitine
   3-Hydroxyhexadecanoylcarnitine [extracellular] ⇌ 3-Hydroxyhexadecanoylcarnitine [cytosol]
   Evidence: PMID 19720082

3394. Transport of 3-Hydroxy-Isovaleryl Carnitine
   3-Hydroxy-Isovaleryl Carnitine [extracellular] ⇌ 3-Hydroxy-Isovaleryl Carnitine [cytosol]
   Evidence: PMID 19720082

3395. Transport of 3-Hydroxyoctadecadienoylcarnitine
   3-Hydroxyoctadecadienoylcarnitine [extracellular] ⇌ 3-Hydroxyoctadecadienoylcarnitine [cytosol]

3396. Transport of 3-Hydroxyoctadecanoyl Carnitine
   3-Hydroxyoctadecanoyl Carnitine [extracellular] ⇌ 3-Hydroxyoctadecanoyl Carnitine [cytosol]
   Evidence: PMID 19720082

3397. Transport of 3-Hydroxy-Octadecenoyl Carnitine
   3-Hydroxy-Octadecenoyl Carnitine [extracellular] ⇌ 3-Hydroxy-Octadecenoyl Carnitine [cytosol]
   Evidence: PMID 19720082

3398. Transport of 3-Hydroxy-Tetradecanoyl Carnitine
   3-Hydroxy-Tetradecanoyl Carnitine [extracellular] ⇌ 3-Hydroxy-Tetradecanoyl Carnitine [cytosol]
   Evidence: PMID 20583174

3399. Transport of 3-Hydroxy Tetradecenoyl-7-Carnitine
   3-Hydroxy Tetradecenoyl-7-Carnitine [extracellular] ⇌ 3-Hydroxy Tetradecenoyl-7-Carnitine [cytosol]
   Evidence: PMID 21281499

3400. Transport of 3-Hydroxy Trans7, 10-Hexadecadienoyl Carnitine
   3-Hydroxy Trans7,10-Hexadecadienoyl Carnitine [extracellular] ⇌ 3-Hydroxy Trans7,10-Hexadecadienoyl Carnitine [cytosol]
   Evidence: PMID 21281499

3401. Transport of 3-Hydroxy Trans5, 8Tetradecadienoyl Carnitine
   3-Hydroxy Trans5,8Tetradecadienoyl Carnitine [extracellular] ⇌ 3-Hydroxy Trans5,8Tetradecadienoyl Carnitine [cytosol]
   Evidence: PMID 21281499

3402. Transport of Decenoyl Carnitine
   Decenoyl Carnitine [extracellular] ⇌ Decenoyl Carnitine [cytosol]
   Evidence: PMID 19720082

3403. Transport of Decanoyl Carnitine
   Decanoyl Carnitine [extracellular] ⇌ Decanoyl Carnitine [cytosol]
   Evidence: PMID 19720082

3404. Transport of Sebacoyl Carnitine
   Sebacoyl Carnitine [extracellular] ⇌ Sebacoyl Carnitine [cytosol]
   Evidence: PMID 3119938, 6959231

3405. Transport of Dodecanedioyl Carnitine
   Dodecanedioyl Carnitine [extracellular] ⇌ Dodecanedioyl Carnitine [cytosol]
   Evidence: PMID 16146704

3406. Transport of Hexadecanedioic Acid Mono-L-Carnitine Ester
   Hexadecanedioic Acid Mono-L-Carnitine Ester [extracellular] ⇌ Hexadecanedioic Acid Mono-L-Carnitine Ester [cytosol]
   Evidence: PMID 2064600

3407. Transport of Malonyl Carnitine
   malonyl-carnitine [extracellular] ⇌ malonyl-carnitine [cytosol]
   Evidence: PMID 19720082

3408. Transport of Succinyl Carnitine
   Succinyl Carnitine [extracellular] ⇌ Succinyl Carnitine [cytosol]
   Evidence: PMID 9266369

3409. Transport of Tiglyl Carnitine
   Tiglyl Carnitine [extracellular] ⇌ Tiglyl Carnitine [cytosol]
   Evidence: PMID 20157782

3410. Transport of Glutaryl Carnitine
   Glutaryl Carnitine [extracellular] ⇌ Glutaryl Carnitine [cytosol]
   Evidence: PMID 19720082

3411. Transport of Adipoyl Carnitine
   Adipoyl Carnitine [extracellular] ⇌ Adipoyl Carnitine [cytosol]
   Evidence: PMID 19720082

3412. Transport of Octenoyl Carnitine
   Octenoyl Carnitine [extracellular] ⇌ Octenoyl Carnitine [cytosol]
   Evidence: PMID 12828998

3413. Transport of Octanoyl Carnitine
   L-octanoylcarnitine [extracellular] ⇌ L-octanoylcarnitine [cytosol]
   Evidence: PMID 19720082

3414. Transport of Suberyl Carnitine
   Suberyl Carnitine [extracellular] ⇌ Suberyl Carnitine [cytosol]
   Evidence: PMID 6959231

3415. Transport of Lauroyl Carnitine
   dodecanoylcarnitine [extracellular] ⇌ dodecanoylcarnitine [cytosol]
   Evidence: PMID 12828998, 20026021, 21463612, 9498103

3416. Transport of Dodecenoyl Carnitine
   Dodecenoyl Carnitine [extracellular] ⇌ Dodecenoyl Carnitine [cytosol]
   Evidence: PMID 20026021

3417. Transport of Decadienoyl Carnitine
   Decadienoyl Carnitine [extracellular] ⇌ Decadienoyl Carnitine [cytosol]
   Evidence: PMID 21215187

3418. Transport of Isovaleryl Carnitine
   Isovaleryl Carnitine [extracellular] ⇌ Isovaleryl Carnitine [cytosol]
   Evidence: PMID 19720082

3419. Transport of Tetradecadienoyl Carnitine
   Tetradecadienoyl Carnitine [extracellular] ⇌ Tetradecadienoyl Carnitine [cytosol]
   Evidence: PMID 19720082

3420. Transport of Tetradecenoyl Carnitine
   Tetradecenoyl Carnitine [extracellular] ⇌ Tetradecenoyl Carnitine [cytosol]
   Evidence: PMID 19720082

3421. Intracellular Transport for Benzoyl-Glycine
   hippurate [mitochondria] ⇌ hippurate [cytosol]

3422. Transport of Hippurate (Benzoylglycine), Extracellular
   hippurate [cytosol] ⇌ hippurate [extracellular]

3423. Transport of Phenylacetylglycine, Mitochondrial
   phenylacetylglycine [mitochondria] ⇌ phenylacetylglycine [cytosol]

3424. Transport of phenylacetylglycine
   phenylacetylglycine [cytosol] ⇌ phenylacetylglycine [extracellular]
   Evidence: PMID 19072164

3425. Transport of Homocystine
   L-Homocystine [cytosol] ⇌ L-Homocystine [extracellular]

3426. Transport of Phosphatidate, Mitochondrial, EC 3.2.1.18
   phosphatidate-LD-TAG pool [cytosol] ⇌ phosphatidate-LD-TAG pool [mitochondria]
   Evidence: PMID 22041191

3427. 3-Methoxytyramine Secretion via Secretory Vesicle (ATP Driven)
   3 3-methoxytyramine [cytosol] + 2 ATP [cytosol] + 2 H2O [cytosol] → 2 ADP [cytosol] + 2 H+ [cytosol] + 2 Pi [cytosol] + 3 3-methoxytyramine [extracellular]
   Evidence: PMID 21749716

3428. Homocysteine Transport, Extracellular
   homocysteine [extracellular] ⇌ homocysteine [cytosol]
   Evidence: PMID 21749716

3429. Proton Diffusion
   H+ [extracellular] ⇌ H+ [cytosol]
   Evidence: PMID 21749716

3430. Core4 (Mucin O-Glycan) Export
   core 4 [Golgi apparatus] → core 4 [extracellular]
   Evidence: PMID 25901891

3431. Core5 (Mucin O-Glycan) Export
   core 5 [Golgi apparatus] → core 5 [extracellular]
   Evidence: PMID 25901891

3432. Core7 (Mucin O-Glycan) Export
   core 7 [Golgi apparatus] → core 7 [extracellular]
   Evidence: PMID 25901891

3433. Core8 (Mucin O-Glycan) Export
   core 8 [Golgi apparatus] → core 8 [extracellular]
   Evidence: PMID 25901891

3434. Dst_Antigen (Mucin O-Glycan) Export
   disialyl-T antigen [Golgi apparatus] → disialyl-T antigen [extracellular]
   Evidence: PMID 25901891

3435. Galactosamine Import
   D-Galactosamine [extracellular] ⇌ D-Galactosamine [cytosol]
   Evidence: PMID 25901891

3436. Menaquinone Secretion/ Uptake (Menaquinone 10)
   Menaquinone-10 [cytosol] ⇌ Menaquinone-10 [extracellular]
   Evidence: PMID 25901891

3437. Menaquinone Secretion/ Uptake (Menaquinone 11)
   Menaquinone-11 [cytosol] ⇌ Menaquinone-11 [extracellular]
   Evidence: PMID 25901891

3438. Menaquinone Secretion/ Uptake (Menaquinone 7)
   Menaquinone-7 [cytosol] ⇌ Menaquinone-7 [extracellular]
   Evidence: PMID 25901891

3439. Menaquinone Secretion/ Uptake (Menaquinone 9)
   Menaquinone-9 [cytosol] ⇌ Menaquinone-9 [extracellular]
   Evidence: PMID 25901891

3440. De-Fuc Form of Pa6 (W/O Peptide Linkage) Transport, Lysosome to Extracellular
   de-Fuc form of PA6 (wo peptide linkage) [extracellular] ⇌ de-Fuc form of PA6 (wo peptide linkage) [cytosol]
   Evidence: PMID 25901891

3441. Stn_Antigen (Mucin O-Glycan) Export
   sialyl-Tn antigen [Golgi apparatus] → sialyl-Tn antigen [extracellular]
   Evidence: PMID 25901891

3442. Lipoamide Transport, EC 3.1.1.23
   lipoamide [extracellular] ⇌ lipoamide [cytosol]
   Evidence: PMID 17536819

3443. Transport of Lipoamide, Mitochondrial
   lipoamide [cytosol] ⇌ lipoamide [mitochondria]

3444. Transport of F1Alpha, Lysosomal, EC 6.2.1.2
   F1alpha [extracellular] ⇌ F1alpha [lysosome]

3445. MAR08259
   F1alpha [Golgi apparatus] ⇌ F1alpha [lysosome]

3446. Transport of F1Alpha, Golgi Apparatus
   F1alpha [extracellular] ⇌ F1alpha [Golgi apparatus]

3447. Transport of gncore  1, Golgi Apparatus
   glcnac-alpha-1,4-core 1 [Golgi apparatus] ⇌ glcnac-alpha-1,4-core 1 [cytosol]

3448. Extracellular Transport of gncore  1
   glcnac-alpha-1,4-core 1 [cytosol] ⇌ glcnac-alpha-1,4-core 1 [extracellular]

3449. Transport of 3-(4-Hydroxyphenyl)Lactate, Mitochondrial
   4-hydroxyphenyllactate [cytosol] + H+ [cytosol] ⇌ H+ [mitochondria] + 4-hydroxyphenyllactate [mitochondria]

3450. Transport of 3-Hydroxy-Isobutyrate, Mitochondrial
   3-hydroxyisobutyrate [mitochondria] → 3-hydroxyisobutyrate [cytosol]

3451. Transport of 3-Hydroxy-2-Methylpropanoate, Diffusion, EC 3.1.1.4
   3-hydroxyisobutyrate [cytosol] ⇌ 3-hydroxyisobutyrate [extracellular]

3452. Transport of 3-Hydroxypropionate, Mitochondrial
   hydracrylate [cytosol] ⇌ hydracrylate [mitochondria]

3453. Transport of N-Acetyl-L-Glutamate, Mitochondrial, EC 6.2.1.2
   N-acetyl-L-glutamate [cytosol] ⇌ N-acetyl-L-glutamate [mitochondria]

3454. Transport of Phosphatidyl Glycerol Phosphate, Mitochondrial, EC 6.2.1.2
   PGP-CL pool [mitochondria] ⇌ PGP-CL pool [cytosol]

3455. Transport of O-Methylhippurate, Extracellular
   O-methylhippurate [cytosol] ⇌ O-methylhippurate [extracellular]
   Evidence: PMID 4436409

3456. Transport of 5Alpha-Cholest-7-En-3Beta-Ol, Endoplasmatic Reticulum
   lathosterol [cytosol] ⇌ lathosterol [endoplasmic reticulum]

3457. Transport of Phosphatidylglycerol, Endoplasmatic Reticulum
   PG-CL pool [mitochondria] ⇌ PG-CL pool [cytosol]

3458. Phosphatidylglycerol Transport, EC 3.1.3.18
   PG-CL pool [extracellular] ⇌ PG-CL pool [cytosol]
   Evidence: PMID 2164460, 6290284

3459. Phosphatidylglycerol Transport by ABCa3
   ATP [cytosol] + H2O [cytosol] + PG-CL pool [cytosol] → ADP [cytosol] + H+ [cytosol] + Pi [cytosol] + PG-CL pool [extracellular]
   Genes: ABCA3

3460. Transport of Phosphorylase-Limit Dextrin
   glycogenin G4G4 [cytosol] ⇌ glycogenin G4G4 [extracellular]

3461. Transport of 3Alpha, 7Alpha-Dihydroxy-5Beta-Cholestanate, Active Transport
   3alpha,7alpha-dihydroxy-5beta-cholestanate [cytosol] + ATP [cytosol] + H2O [cytosol] → ADP [cytosol] + H+ [cytosol] + Pi [cytosol] + 3alpha,7alpha-dihydroxy-5beta-cholestanate [extracellular]
   Genes: ABCB11 or ABCC3 or ABCC11
   Evidence: PMID 19498215

3462. Transport of 3Alpha, 7Alpha-Dihydroxy-5Beta-Cholestanate, Sodium Symport
   3alpha,7alpha-dihydroxy-5beta-cholestanate [cytosol] + Na+ [cytosol] ⇌ Na+ [extracellular] + 3alpha,7alpha-dihydroxy-5beta-cholestanate [extracellular]
   Genes: SLC10A1
   Evidence: PMID 19498215

3463. Transport of 3Alpha, 7Alpha, 12Alpha-Trihydroxy-5Beta-Cholestanoate, Active Transport
   3alpha,7alpha,12alpha-trihydroxy-5beta-cholestanate [cytosol] + ATP [cytosol] + H2O [cytosol] → ADP [cytosol] + H+ [cytosol] + Pi [cytosol] + 3alpha,7alpha,12alpha-trihydroxy-5beta-cholestanate [extracellular]
   Genes: ABCB11 or ABCC3 or ABCC11
   Evidence: PMID 19498215

3464. Transport of 3Alpha, 7Alpha, 12Alpha-Trihydroxy-5Beta-Cholestanoate, Sodium Symport
   3alpha,7alpha,12alpha-trihydroxy-5beta-cholestanate [cytosol] + Na+ [cytosol] ⇌ Na+ [extracellular] + 3alpha,7alpha,12alpha-trihydroxy-5beta-cholestanate [extracellular]
   Genes: SLC10A1
   Evidence: PMID 19498215

3465. Transport of 5Beta-Cholestane-3Alpha, 7Alpha, 26-Triol, Active Transport
   5beta-cholestane-3alpha,7alpha,26-triol [cytosol] + ATP [cytosol] + H2O [cytosol] → ADP [cytosol] + H+ [cytosol] + Pi [cytosol] + 5beta-cholestane-3alpha,7alpha,26-triol [extracellular]
   Genes: ABCB11 or ABCC3 or ABCC11
   Evidence: PMID 19498215

3466. Transport of 5Beta-Cholestane-3Alpha, 7Alpha, 26-Triol, Sodium Symport
   5beta-cholestane-3alpha,7alpha,26-triol [cytosol] + Na+ [cytosol] ⇌ Na+ [extracellular] + 5beta-cholestane-3alpha,7alpha,26-triol [extracellular]
   Genes: SLC10A1
   Evidence: PMID 19498215

3467. Transport of 7-Ketolithocholate, Active Transport
   ATP [cytosol] + H2O [cytosol] + 7-Ketolithocholate [cytosol] → ADP [cytosol] + H+ [cytosol] + Pi [cytosol] + 7-Ketolithocholate [extracellular]
   Genes: ABCB11 or ABCC3 or ABCC11
   Evidence: PMID 19498215

3468. Transport of 7-Ketolithocholate, Sodium Symport
   Na+ [cytosol] + 7-Ketolithocholate [cytosol] ⇌ Na+ [extracellular] + 7-Ketolithocholate [extracellular]
   Genes: SLC10A1
   Evidence: PMID 19498215

3469. Transport of Glycylleucine by the Apical Pept1 Amino Acid Transporters
   H+ [extracellular] + Glycylleucine [extracellular] → H+ [cytosol] + Glycylleucine [cytosol]
   Genes: SLC15A1
   Evidence: PMID 7858848, 14965252, 14977407, 10330047

3470. Menaquinone Secretion/ Uptake (Menaquinone 8)
   Menaquinone-8 [cytosol] ⇌ Menaquinone-8 [extracellular]
   Evidence: PMID 25901891

3471. Transport of Phenylpyruvate via Proton Symport
   H+ [extracellular] + phenylpyruvate [extracellular] ⇌ H+ [cytosol] + phenylpyruvate [cytosol]
   Genes: SLC16A7 or SLC16A3 or SLC16A1
   Evidence: PMID 4418160

3472. Transport of Phenylpyruvate via Proton Symport, Mitochondrial
   H+ [mitochondria] + phenylpyruvate [mitochondria] ⇌ H+ [cytosol] + phenylpyruvate [cytosol]
   Genes: MPC1 and MPC2
   Evidence: PMID 22883228, 25748677

3473. Transport of 3-Methoxy-4-Hydroxymandelate, Mitochondrial
   vanillylmandelate [mitochondria] → vanillylmandelate [cytosol]
   Evidence: PMID 15317907

3474. Transport 3-Methoxy-4-Hydroxymandelate, Extracellular
   vanillylmandelate [cytosol] → vanillylmandelate [extracellular]
   Evidence: PMID 15317907

3475. Transport of Glyoxylate, Extracellular
   glyoxalate [cytosol] → glyoxalate [extracellular]
   Evidence: PMID 17055076, 23966945

3476. 2-Methylbutyrylglycine Transport, Mitochondrial
   2-methylbutyrylglycine [mitochondria] → 2-methylbutyrylglycine [cytosol]

3477. 3-Methyl-Crotonyl-Glycine Transport, Mitochondrial
   3-methylcrotonoylglycine [mitochondria] → 3-methylcrotonoylglycine [cytosol]

3478. Isovalerylglycine Transport, Mitochondrial
   isovalerylglycine [mitochondria] → isovalerylglycine [cytosol]

3479. Transport of N-Acetyl-Tyrosine into Cytosol
   N-Acetyl-Tyrosine [mitochondria] → N-Acetyl-Tyrosine [cytosol]
   Evidence: PMID 7705801, 2507878, 11005799

3480. Secretion of N-Acetyl-Tyrosine
   N-Acetyl-Tyrosine [cytosol] → N-Acetyl-Tyrosine [extracellular]
   Evidence: PMID 7705801, 2507878, 11005799

3481. Transport of Succinylacetone
   Succinylacetone [cytosol] → Succinylacetone [extracellular]
   Note: ISBN:9780781735452

3482. Transport of Acetyl-Vanilalanine
   N-Acetylvanilalanine [mitochondria] → N-Acetylvanilalanine [cytosol]

3483. Secretion of Acetyl-Vanilalanine
   N-Acetylvanilalanine [cytosol] → N-Acetylvanilalanine [extracellular]

3484. Secretion of Vanil-Lactate
   Vanil-Lactate [cytosol] → Vanil-Lactate [extracellular]

3485. Transport of 2-Hydroxy-3-Methyl-Valerate
   2-Hydroxy-3-Methyl-Valerate [cytosol] ⇌ 2-Hydroxy-3-Methyl-Valerate [extracellular]

3486. Transport of 2-Hydroxy-Isovalerate
   2-Hydroxy-Isovalerate [cytosol] ⇌ 2-Hydroxy-Isovalerate [extracellular]

3487. Transport of 2-Methyl-3-Hydroxy-Butyrate, Mitochondrial
   2-Methyl-3-Hydroxy-Butyrate [mitochondria] → 2-Methyl-3-Hydroxy-Butyrate [cytosol]

3488. Transport of 2-Methyl-3-Hydroxy-Butyrate, Extracellular
   2-Methyl-3-Hydroxy-Butyrate [cytosol] → 2-Methyl-3-Hydroxy-Butyrate [extracellular]

3489. Transport of 2-Methyl-3-Oxo-Valerate, Mitochondrial
   2-Methyl-3-Oxo-Valerate [mitochondria] → 2-Methyl-3-Oxo-Valerate [cytosol]

3490. Transport of 2-Methyl-3-Hydroxy-Valerate
   2-Methyl-3-Hydroxy-Valerate [cytosol] → 2-Methyl-3-Hydroxy-Valerate [extracellular]

3491. Transport of 3-Hydroxy-3-Methyl-Glutarate
   3-Hydroxy-3-Methyl-Glutarate [cytosol] → 3-Hydroxy-3-Methyl-Glutarate [extracellular]

3492. Transport of 3-Methyl-Glutaconate, Mitochondrial
   3-Methyl-Glutaconate [mitochondria] → 3-Methyl-Glutaconate [cytosol]

3493. Transport of 3-Methyl-Glutaconate, Extracellular
   3-Methyl-Glutaconate [cytosol] → 3-Methyl-Glutaconate [extracellular]

3494. Transport of 3-Methyl-Glutarate
   3-Methyl-Glutarate [cytosol] → 3-Methyl-Glutarate [extracellular]

3495. Transport of Propionyl-Glycine, Mitochondrial
   Propionyl-Glycine [mitochondria] → Propionyl-Glycine [cytosol]

3496. Transport of Propionyl-Glycine, Extracellular
   Propionyl-Glycine [cytosol] → Propionyl-Glycine [extracellular]

3497. Transport of Mevalonate-Lactone
   Mevalonate-Lactone [cytosol] → Mevalonate-Lactone [extracellular]
   Evidence: PMID 11522061

3498. Transport of Tiglylglycine, Mitochondrial
   Tiglyl Glycine [mitochondria] → Tiglyl Glycine [cytosol]

3499. Transport of Tiglylglycine, Extracellular
   Tiglyl Glycine [cytosol] → Tiglyl Glycine [extracellular]

3500. Transport of 3-Hydroxy-Glutarate, Mitochondrial
   3-Hydroxy-Glutarate [mitochondria] → 3-Hydroxy-Glutarate [cytosol]
   Evidence: PMID 16573641, 18348873, 16111821
   Note: https://www.springer.com/gp/book/9789400957800

3501. Transport of 3-Hydroxy-Glutarate, Extracellular
   3-Hydroxy-Glutarate [cytosol] → 3-Hydroxy-Glutarate [extracellular]
   Evidence: PMID 16573641, 18348873, 16111821
   Note: https://www.springer.com/gp/book/9789400957800

3502. Transport of Glutaconate, Mitochondrial
   Glutaconate [mitochondria] → Glutaconate [cytosol]
   Evidence: PMID 15922108
   Note: https://www.springer.com/gp/book/9789400957800

3503. Transport of Glutaconate, Extracellular
   Glutaconate [cytosol] → Glutaconate [extracellular]
   Evidence: PMID 15922108
   Note: https://www.springer.com/gp/book/9789400957800

3504. Transport of 3-Hydroxy-Isovalerate, Mitochondrial
   3-Hydroxyisovaleric Acid [mitochondria] → 3-Hydroxyisovaleric Acid [cytosol]
   Evidence: PMID 4684367, 7116632
   Note: ISBN:9783642157196;https://www.springer.com/gp/book/9789400957800

3505. Transport of 3-Hydroxy-Isovalerate, Extracellular
   3-Hydroxyisovaleric Acid [cytosol] → 3-Hydroxyisovaleric Acid [extracellular]
   Evidence: PMID 4684367, 7116632
   Note: ISBN:9783642157196;https://www.springer.com/gp/book/9789400957800

3506. Transport of 3-Hydroxy-Adipate, Peroxisomal
   3-Hydroxy-Adipate [peroxisome] → 3-Hydroxy-Adipate [cytosol]
   Evidence: PMID 2739576
   Note: https://www.springer.com/gp/book/9789400957800

3507. Transport of 3-Hydroxy-Adipate, Extracellular
   3-Hydroxy-Adipate [cytosol] → 3-Hydroxy-Adipate [extracellular]
   Evidence: PMID 2739576
   Note: https://www.springer.com/gp/book/9789400957800

3508. Transportof 3-Hydroxy-Sebacic Acid, Peroxisomal
   3-Hydroxy-Sebacic Acid [peroxisome] → 3-Hydroxy-Sebacic Acid [cytosol]
   Evidence: PMID 8295400, 14708889, 1444166

3509. Transport of 3-Hydroxy-Sebacic Acid, Extracellular, EC 2.3.1.1
   3-Hydroxy-Sebacic Acid [cytosol] → 3-Hydroxy-Sebacic Acid [extracellular]
   Evidence: PMID 8295400, 14708889, 1444166

3510. Transport of 3-Hydoxy-Suberic Acid, Peroxisomal
   3-Hydoxy-Suberic Acid [peroxisome] → 3-Hydoxy-Suberic Acid [cytosol]
   Evidence: PMID 2001377
   Note: https://www.springer.com/gp/book/9789400957800

3511. Transport of 3-Hydoxy-Suberic Acid, Extracellular
   3-Hydoxy-Suberic Acid [cytosol] → 3-Hydoxy-Suberic Acid [extracellular]
   Evidence: PMID 2001377
   Note: https://www.springer.com/gp/book/9789400957800

3512. Transport of 5-Hydroxy-Hexanoate, Extracellular, EC 2.6.1.2
   5-Hydroxyhexanoic Acid [cytosol] → 5-Hydroxyhexanoic Acid [extracellular]
   Evidence: PMID 8371066
   Note: https://www.springer.com/gp/book/9789400957800

3513. Transport of 7-Hydroxy-Octanoate, Extracellular
   7-Hydroxy-Octanoate [cytosol] → 7-Hydroxy-Octanoate [extracellular]
   Evidence: PMID 8799296, 2094705

3514. Transport of Ethylmalonic Acid
   Ethylmalonic Acid [cytosol] → Ethylmalonic Acid [extracellular]
   Evidence: PMID 500826, 8283379, 22133302, 8725270

3515. Transport of Hexanoyl-Glycine
   Hexanoyl-Glycine [cytosol] → Hexanoyl-Glycine [extracellular]
   Evidence: PMID 500826, 8283379, 22133302, 8725270

3516. Transport of Methyl-Succinate
   Methyl-Succinate [cytosol] → Methyl-Succinate [extracellular]
   Evidence: PMID 8799296, 2094705

3517. Transport of Suberyl-Glycine
   Suberyl-Glycine [cytosol] → Suberyl-Glycine [extracellular]
   Evidence: PMID 2775902, 947635

3518. Transport of 4-Hydroxy-Butyrate, Mitochondrial
   4-Hydroxy-Butyrate [mitochondria] → 4-Hydroxy-Butyrate [cytosol]
   Evidence: PMID 9553943, 3126356

3519. Transport of 4-Hydroxy-Butyrate, Extracellular
   4-Hydroxy-Butyrate [cytosol] → 4-Hydroxy-Butyrate [extracellular]
   Evidence: PMID 9553943, 3126356

3520. 1-Alkyl 2-Acylglycerol 3-Phosphocholine Transport, EC 3.6.3.44, 3.6.3.1
   1-alkyl-2-lysoglycerol-3-phosphocholine [cytosol] + ATP [cytosol] + H2O [cytosol] → 1-alkyl-2-lysoglycerol-3-phosphocholine [extracellular] + ADP [cytosol] + H+ [cytosol] + Pi [cytosol]
   Genes: ABCB4 or ATP8B1 or ATP8B2 or ABCA1 or ATP10A
   Evidence: PMID 9070263, 11355874, 25947375

3521. Transport of 1-Alkyl 2-Acteylglycerol 3-Phosphocholine, EC 3.6.3.44, 3.6.3.1
   2-acetyl-1-alkyl-sn-glycero-3-phosphocholine [cytosol] + ATP [cytosol] + H2O [cytosol] → 2-acetyl-1-alkyl-sn-glycero-3-phosphocholine [extracellular] + ADP [cytosol] + H+ [cytosol] + Pi [cytosol]
   Genes: ABCB4 or ATP8B1 or ATP8B2 or ABCA1 or ATP10A
   Evidence: PMID 9070263, 11355874, 25947375

3522. Transport of 1-Phosphatidyl-1D-Myo-Inositol, EC 3.6.3.44, 3.6.3.1
   PI pool [cytosol] ⇌ PI pool [extracellular]
   Evidence: PMID 8145081, 10856719

3523. Transport of 1-Palmitoylglycerophosphoinositol
   1-Palmitoylglycerophosphoinositol [cytosol] ⇌ 1-Palmitoylglycerophosphoinositol [extracellular]
   Evidence: PMID 8145081, 10856719

3524. Transport of 1-Arachidonoylglycerophosphoinositol
   1-Arachidonoylglycerophosphoinositol [cytosol] ⇌ 1-Arachidonoylglycerophosphoinositol [extracellular]
   Evidence: PMID 8145081, 10856719

3525. Transport of 1-Stearoylglycerophosphoinositol
   1-Stearoylglycerophosphoinositol [cytosol] ⇌ 1-Stearoylglycerophosphoinositol [extracellular]
   Evidence: PMID 8145081, 10856719

3526. Transport of Sphingomyeline
   SM pool [cytosol] → SM pool [extracellular]

3527. Transport of Sphingomyelin (D18:0/24:1), EC 3.6.3.1
   Sm (D18:0/24:1), Sphingomyelin [cytosol] ⇌ Sm (D18:0/24:1), Sphingomyelin [extracellular]
   Evidence: PMID 11581500, 10856719

3528. Transport of Sphingomyelin (D18:1/14:0), EC 3.6.3.1
   Sm (D18:1/14:0), Sphingomyelin [cytosol] ⇌ Sm (D18:1/14:0), Sphingomyelin [extracellular]
   Evidence: PMID 11581500, 10856719

3529. Transport of Sphingomyelin (D18:1/15:0), EC 3.6.3.1
   Sm (D18:1/15:0), Sphingomyelin [cytosol] ⇌ Sm (D18:1/15:0), Sphingomyelin [extracellular]
   Evidence: PMID 11581500, 10856719

3530. Transport of Sphingomyelin (D18:1/16:0), EC 3.6.3.1
   Sm (D18:1/16:0), Sphingomyelin [cytosol] ⇌ Sm (D18:1/16:0), Sphingomyelin [extracellular]
   Evidence: PMID 11581500, 10856719

3531. Transport of Sphingomyelin (D18:1/16:1), EC 3.6.3.1
   Sm (D18:1/16:1), Sphingomyelin [cytosol] ⇌ Sm (D18:1/16:1), Sphingomyelin [extracellular]
   Evidence: PMID 11581500, 10856719

3532. Transport of Sphingomyelin (D18:1/17:0), EC 2.3.1.13, 3.6.3.1
   Sm (D18:1/17:0), Sphingomyelin [cytosol] ⇌ Sm (D18:1/17:0), Sphingomyelin [extracellular]
   Evidence: PMID 11581500, 10856719

3533. Transport of Sphingomyelin (D18:1/18:0)
   Sm (D18:1/18:0), Sphingomyelin [cytosol] ⇌ Sm (D18:1/18:0), Sphingomyelin [extracellular]
   Evidence: PMID 11581500, 10856719

3534. Transport of Sphingomyelin (D18:1/18:1)
   Sm (D18:1/18:1), Sphingomyelin [cytosol] ⇌ Sm (D18:1/18:1), Sphingomyelin [extracellular]
   Evidence: PMID 11581500, 10856719

3535. Transport of Sphingomyelin (D18:1/20:0)
   Sm (D18:1/20:0), Sphingomyelin [cytosol] ⇌ Sm (D18:1/20:0), Sphingomyelin [extracellular]
   Evidence: PMID 11581500, 10856719

3536. Transport of Sphingomyelin (D18:1/20:1)
   Sm (D18:1/20:1), Sphingomyelin [cytosol] ⇌ Sm (D18:1/20:1), Sphingomyelin [extracellular]
   Evidence: PMID 11581500, 10856719

3537. Transport of Sphingomyelin (D18:1/21:0)
   Sm (D18:1/21:0), Sphingomyelin [cytosol] ⇌ Sm (D18:1/21:0), Sphingomyelin [extracellular]
   Evidence: PMID 11581500, 10856719

3538. Transport of Sphingomyelin (D18:1/22:0)
   Sm (D18:1/22:0), Sphingomyelin [cytosol] ⇌ Sm (D18:1/22:0), Sphingomyelin [extracellular]
   Evidence: PMID 11581500, 10856719

3539. Transport of Sphingomyelin (D18:1/22:1), EC 2.3.1.13
   Sm (D18:1/22:1), Sphingomyelin [cytosol] ⇌ Sm (D18:1/22:1), Sphingomyelin [extracellular]
   Evidence: PMID 11581500, 10856719

3540. Transport of Sphingomyelin (D18:1/23:0)
   Sm (D18:1/23:0), Sphingomyelin [cytosol] ⇌ Sm (D18:1/23:0), Sphingomyelin [extracellular]
   Evidence: PMID 11581500, 10856719

3541. Transport of Sphingomyelin (D18:0/24:0)
   Sm (D18:0/24:0), Sphingomyelin [cytosol] ⇌ Sm (D18:0/24:0), Sphingomyelin [extracellular]
   Evidence: PMID 11581500, 10856719

3542. Transport of Sphingomyelin (D18:0/25:0)
   Sm (D18:0/25:0), Sphingomyelin [cytosol] ⇌ Sm (D18:0/25:0), Sphingomyelin [extracellular]
   Evidence: PMID 11581500, 10856719

3543. Extracellular Transport of Digalactosylceramidesulfate, Active Transport, EC 3.6.3.44
   ATP [cytosol] + digalactosylceramidesulfate [cytosol] + H2O [cytosol] → ADP [cytosol] + digalactosylceramidesulfate [extracellular] + H+ [cytosol] + Pi [cytosol]
   Genes: ABCB1 or ABCC1

3544. Extracellular Transport of Sphingomyeline, Active Transport, EC 3.6.3.44
   ATP [cytosol] + H2O [cytosol] + SM pool [cytosol] → ADP [cytosol] + H+ [cytosol] + Pi [cytosol] + SM pool [extracellular]
   Genes: ABCB1 or ABCC1

3545. Transport of Sphingomyelin (D18:0/24:1), Active Transport, EC 3.6.3.44
   ATP [cytosol] + H2O [cytosol] + Sm (D18:0/24:1), Sphingomyelin [cytosol] → ADP [cytosol] + H+ [cytosol] + Pi [cytosol] + Sm (D18:0/24:1), Sphingomyelin [extracellular]
   Genes: ABCB1 or ABCC1

3546. Transport of Sphingomyelin (D18:1/14:0), Active Transport, EC 3.6.3.44
   ATP [cytosol] + H2O [cytosol] + Sm (D18:1/14:0), Sphingomyelin [cytosol] → ADP [cytosol] + H+ [cytosol] + Pi [cytosol] + Sm (D18:1/14:0), Sphingomyelin [extracellular]
   Genes: ABCB1 or ABCC1

3547. Transport of Sphingomyelin (D18:1/15:0), Active Transport, EC 3.6.3.44
   ATP [cytosol] + H2O [cytosol] + Sm (D18:1/15:0), Sphingomyelin [cytosol] → ADP [cytosol] + H+ [cytosol] + Pi [cytosol] + Sm (D18:1/15:0), Sphingomyelin [extracellular]
   Genes: ABCB1 or ABCC1

3548. Transport of Sphingomyelin (D18:1/16:0), Active Transport, EC 3.6.3.44
   ATP [cytosol] + H2O [cytosol] + Sm (D18:1/16:0), Sphingomyelin [cytosol] → ADP [cytosol] + H+ [cytosol] + Pi [cytosol] + Sm (D18:1/16:0), Sphingomyelin [extracellular]
   Genes: ABCB1 or ABCC1

3549. Transport of Sphingomyelin (D18:1/16:1), Active Transport, EC 3.6.3.44
   ATP [cytosol] + H2O [cytosol] + Sm (D18:1/16:1), Sphingomyelin [cytosol] → ADP [cytosol] + H+ [cytosol] + Pi [cytosol] + Sm (D18:1/16:1), Sphingomyelin [extracellular]
   Genes: ABCB1 or ABCC1

3550. Transport of Sphingomyelin (D18:1/17:0), Active, EC 3.6.3.44
   ATP [cytosol] + H2O [cytosol] + Sm (D18:1/17:0), Sphingomyelin [cytosol] → ADP [cytosol] + H+ [cytosol] + Pi [cytosol] + Sm (D18:1/17:0), Sphingomyelin [extracellular]
   Genes: ABCB1 or ABCC1

3551. Transport of Sphingomyelin (D18:1/18:0), Active, EC 3.6.3.44
   ATP [cytosol] + H2O [cytosol] + Sm (D18:1/18:0), Sphingomyelin [cytosol] → ADP [cytosol] + H+ [cytosol] + Pi [cytosol] + Sm (D18:1/18:0), Sphingomyelin [extracellular]
   Genes: ABCB1 or ABCC1

3552. Transport of Sphingomyelin (D18:1/18:1), Active, EC 3.6.3.44
   ATP [cytosol] + H2O [cytosol] + Sm (D18:1/18:1), Sphingomyelin [cytosol] → ADP [cytosol] + H+ [cytosol] + Pi [cytosol] + Sm (D18:1/18:1), Sphingomyelin [extracellular]
   Genes: ABCB1 or ABCC1

3553. Transport of Sphingomyelin (D18:1/20:0), Active, EC 3.6.3.44
   ATP [cytosol] + H2O [cytosol] + Sm (D18:1/20:0), Sphingomyelin [cytosol] → ADP [cytosol] + H+ [cytosol] + Pi [cytosol] + Sm (D18:1/20:0), Sphingomyelin [extracellular]
   Genes: ABCB1 or ABCC1

3554. Transport of Sphingomyelin (D18:1/20:1), Active, EC 3.6.3.44
   ATP [cytosol] + H2O [cytosol] + Sm (D18:1/20:1), Sphingomyelin [cytosol] → ADP [cytosol] + H+ [cytosol] + Pi [cytosol] + Sm (D18:1/20:1), Sphingomyelin [extracellular]
   Genes: ABCB1 or ABCC1

3555. Transport of Sphingomyelin (D18:1/21:0), Active, EC 3.6.3.44
   ATP [cytosol] + H2O [cytosol] + Sm (D18:1/21:0), Sphingomyelin [cytosol] → ADP [cytosol] + H+ [cytosol] + Pi [cytosol] + Sm (D18:1/21:0), Sphingomyelin [extracellular]
   Genes: ABCB1 or ABCC1

3556. Transport of Sphingomyelin (D18:1/22:0), Active Transport, EC 3.6.3.44
   ATP [cytosol] + H2O [cytosol] + Sm (D18:1/22:0), Sphingomyelin [cytosol] → ADP [cytosol] + H+ [cytosol] + Pi [cytosol] + Sm (D18:1/22:0), Sphingomyelin [extracellular]
   Genes: ABCB1 or ABCC1

3557. Transport of Sphingomyelin (D18:1/22:1), Active, EC 3.6.3.44
   ATP [cytosol] + H2O [cytosol] + Sm (D18:1/22:1), Sphingomyelin [cytosol] → ADP [cytosol] + H+ [cytosol] + Pi [cytosol] + Sm (D18:1/22:1), Sphingomyelin [extracellular]
   Genes: ABCB1 or ABCC1

3558. Transport of Sphingomyelin (D18:1/23:0), Active, EC 3.6.3.44
   ATP [cytosol] + H2O [cytosol] + Sm (D18:1/23:0), Sphingomyelin [cytosol] → ADP [cytosol] + H+ [cytosol] + Pi [cytosol] + Sm (D18:1/23:0), Sphingomyelin [extracellular]
   Genes: ABCB1 or ABCC1

3559. Transport of Sphingomyelin (D18:0/24:0), Active Transport, EC 3.6.3.44
   ATP [cytosol] + H2O [cytosol] + Sm (D18:0/24:0), Sphingomyelin [cytosol] → ADP [cytosol] + H+ [cytosol] + Pi [cytosol] + Sm (D18:0/24:0), Sphingomyelin [extracellular]
   Genes: ABCB1 or ABCC1

3560. Transport of Sphingomyelin (D18:0/25:0), Active Transport, EC 3.6.3.44
   ATP [cytosol] + H2O [cytosol] + Sm (D18:0/25:0), Sphingomyelin [cytosol] → ADP [cytosol] + H+ [cytosol] + Pi [cytosol] + Sm (D18:0/25:0), Sphingomyelin [extracellular]
   Genes: ABCB1 or ABCC1

3561. Transport of 2-Hydroxy-Isocaproate, Extracellular, Uptake, EC 3.6.3.44
   2-Hydroxy-Isocaproate [extracellular] ⇌ 2-Hydroxy-Isocaproate [cytosol]

3562. Transport of 2-Hydroxy-Glutarate, Extracellular
   2-Hydroxy-Glutarate [cytosol] → 2-Hydroxy-Glutarate [extracellular]
   Evidence: PMID 16573641

3563. Transport of Glutarate, Extracellular
   Glutarate [cytosol] → Glutarate [extracellular]

3564. Transport of 7Z, 10Z-Hexadecadienoic Acid into Cytosol
   7Z,10Z-Hexadecadienoic Acid [mitochondria] + H+ [inner mitochondria] → H+ [mitochondria] + 7Z,10Z-Hexadecadienoic Acid [cytosol]
   Genes: UCP1
   Evidence: PMID 20388489, 18628202, 11446442, 10428973

3565. Transport of 7Z, 10Z-Hexadecadienoic Acid into Extracellular Space
   ATP [cytosol] + H2O [cytosol] + 7Z,10Z-Hexadecadienoic Acid [cytosol] → ADP [cytosol] + H+ [cytosol] + Pi [cytosol] + 7Z,10Z-Hexadecadienoic Acid [extracellular]
   Evidence: PMID 24653705, 9831619, 5555776, 23104810

3566. Transport of 7, 10, 13-Hexadecatrienoic Acid into Cytosol
   (Z,Z,Z)-7,10,13-Hexadecatrienoic Acid [mitochondria] + H+ [inner mitochondria] → H+ [mitochondria] + (Z,Z,Z)-7,10,13-Hexadecatrienoic Acid [cytosol]
   Genes: UCP1
   Evidence: PMID 20388489, 18628202, 11446442, 10428973

3567. Transport of 7, 10, 13-Hexadecatrienoic Acid into Extracellular Space
   ATP [cytosol] + H2O [cytosol] + (Z,Z,Z)-7,10,13-Hexadecatrienoic Acid [cytosol] → ADP [cytosol] + H+ [cytosol] + Pi [cytosol] + (Z,Z,Z)-7,10,13-Hexadecatrienoic Acid [extracellular]
   Evidence: PMID 24653705, 9831619, 5555776, 23104810

3568. Transport of Trans-Delta-2-Heptadecanoic Acid, Mitochondrial
   Trans-Delta-2-Heptadecanoic Acid [mitochondria] + H+ [inner mitochondria] → H+ [mitochondria] + Trans-Delta-2-Heptadecanoic Acid [cytosol]
   Genes: UCP1
   Evidence: PMID 20388489, 18628202, 11446442, 10428973

3569. Transport of Trans-Delta-2-Heptadecanoic Acid, Extracellular
   ATP [cytosol] + H2O [cytosol] + Trans-Delta-2-Heptadecanoic Acid [cytosol] → ADP [cytosol] + H+ [cytosol] + Pi [cytosol] + Trans-Delta-2-Heptadecanoic Acid [extracellular]
   Evidence: PMID 24653705, 9831619, 5555776, 23104810

3570. Transport of Trans, Cis, Cis-2, 11, 14-Eicosatrienoic Acid
   ATP [cytosol] + H2O [cytosol] + Trans,Cis,Cis-2,11,14-Eicosatrienoic Acid [cytosol] → ADP [cytosol] + H+ [cytosol] + Pi [cytosol] + Trans,Cis,Cis-2,11,14-Eicosatrienoic Acid [extracellular]

3571. Transport of 5, 8, 11, 14, 17-Eicosapentenoic Acid, Mitochondrial
   5,8,11,14,17-Eicosapentenoic Acid [mitochondria] + H+ [inner mitochondria] → H+ [mitochondria] + 5,8,11,14,17-Eicosapentenoic Acid [cytosol]
   Genes: UCP1
   Evidence: PMID 20388489, 18628202, 11446442, 10428973

3572. Transport of 5, 8, 11, 14, 17-Eicosapentenoic Acid, Extracellular Space
   ATP [cytosol] + H2O [cytosol] + 5,8,11,14,17-Eicosapentenoic Acid [cytosol] → ADP [cytosol] + H+ [cytosol] + Pi [cytosol] + 5,8,11,14,17-Eicosapentenoic Acid [extracellular]
   Evidence: PMID 24653705, 9831619, 5555776, 23104810

3573. Transport of Androst-4-Ene-3, 17-Dione, Extracellular
   4-androstene-3,17-dione [cytosol] + ATP [cytosol] + H2O [cytosol] → ADP [cytosol] + H+ [cytosol] + Pi [cytosol] + 4-androstene-3,17-dione [extracellular]
   Genes: ABCB1
   Evidence: PMID 15290871

3574. Transport of 5Alpha-Androstane-3Alpha, 17Beta-Diol, Extracellular
   5alpha-androstane-3alpha,17beta-diol [cytosol] + ATP [cytosol] + H2O [cytosol] → ADP [cytosol] + H+ [cytosol] + Pi [cytosol] + 5alpha-androstane-3alpha,17beta-diol [extracellular]
   Genes: ABCB1
   Evidence: PMID 15290871

3575. Transport of 2-Hydroxyestradiol-17Beta, Extracellular
   2-hydroxyestradiol-17beta [cytosol] + ATP [cytosol] + H2O [cytosol] → ADP [cytosol] + H+ [cytosol] + Pi [cytosol] + 2-hydroxyestradiol-17beta [extracellular]
   Genes: ABCB1
   Evidence: PMID 15290871